# Metabolic pathways - Litorimonas sp. RW-G-Af-16
KEGG pathway lij01100
Organism: Litorimonas sp. RW-G-Af-16 (Prokaryotes > Bacteria > Alphaproteobacteria > Litorimonas)
Derived from the reference map by orthology, which does not show that the pathway is active here.
Only part of this genome's gene assignments is listed here.
Class: Pathway map

Glycine cleavage system (module M00621, partly present)
1. Glycine + Lipoylprotein <=> [Protein]-S8-aminomethyldihydrolipoyllysine + CO2. Reaction R03425.
2. [Protein]-S8-aminomethyldihydrolipoyllysine + Tetrahydrofolate <=> Dihydrolipoylprotein + 5,10-Methylenetetrahydrofolate + Ammonia (R04125, EC 2.1.2.10). Catalysed by glycine cleavage system T protein (aminomethyltransferase): gcvT (ACJ3XI_07990).
3. Dihydrolipoylprotein <=> Lipoylprotein. Dihydrolipoylprotein + NAD+ <=> Lipoylprotein + NADH + H+ (R03815, EC 1.8.1.4). Catalysed by dihydrolipoyl dehydrogenase: lpdA (ACJ3XI_01325), lpdA (ACJ3XI_04175).
4. From the substrate of step 2: Glycine + Tetrahydrofolate <=> Ammonia + 5,10-Methylenetetrahydrofolate. Glycine + Tetrahydrofolate + NAD+ <=> 5,10-Methylenetetrahydrofolate + Ammonia + CO2 + NADH + H+ (R01221, EC 1.4.1.27). Catalysed by dihydrolipoyl dehydrogenase: lpdA; glycine cleavage system T protein (aminomethyltransferase): gcvT.

Further reactions
* Acetyl-[acyl-carrier protein] + Malonyl-[acyl-carrier protein] <=> Acetoacetyl-[acp]. Acetyl-[acyl-carrier protein] + Malonyl-[acyl-carrier protein] <=> Acetoacetyl-[acp] + CO2 + Acyl-carrier protein (R04355, EC 2.3.1.179, 2.3.1.41). Catalysed by 3-oxoacyl-[acyl-carrier-protein] synthase I: fabB (ACJ3XI_10095); 3-oxoacyl-[acyl-carrier-protein] synthase II: fabF (ACJ3XI_03135).
* Butyryl-[acp] + Malonyl-[acyl-carrier protein] <=> 3-Oxohexanoyl-[acp]. Butyryl-[acp] + Malonyl-[acyl-carrier protein] <=> 3-Oxohexanoyl-[acp] + CO2 + Acyl-carrier protein (R04952, EC 2.3.1.179, 2.3.1.41). Catalysed by 3-oxoacyl-[acyl-carrier-protein] synthase I: fabB; 3-oxoacyl-[acyl-carrier-protein] synthase II: fabF.
* Hexanoyl-[acp] + Malonyl-[acyl-carrier protein] <=> 3-Oxooctanoyl-[acp]. Hexanoyl-[acp] + Malonyl-[acyl-carrier protein] <=> 3-Oxooctanoyl-[acp] + CO2 + Acyl-carrier protein (R04957, EC 2.3.1.179, 2.3.1.41). Catalysed by 3-oxoacyl-[acyl-carrier-protein] synthase I: fabB; 3-oxoacyl-[acyl-carrier-protein] synthase II: fabF.
* Octanoyl-[acp] + Malonyl-[acyl-carrier protein] <=> 3-Oxodecanoyl-[acp]. Octanoyl-[acp] + Malonyl-[acyl-carrier protein] <=> 3-Oxodecanoyl-[acp] + CO2 + Acyl-carrier protein (R04960, EC 2.3.1.179, 2.3.1.41). Catalysed by 3-oxoacyl-[acyl-carrier-protein] synthase I: fabB; 3-oxoacyl-[acyl-carrier-protein] synthase II: fabF.
* Decanoyl-[acp] + Malonyl-[acyl-carrier protein] <=> 3-Oxododecanoyl-[acp]. Decanoyl-[acp] + Malonyl-[acyl-carrier protein] <=> 3-Oxododecanoyl-[acp] + CO2 + Acyl-carrier protein (R04963, EC 2.3.1.179, 2.3.1.41). Catalysed by 3-oxoacyl-[acyl-carrier-protein] synthase I: fabB; 3-oxoacyl-[acyl-carrier-protein] synthase II: fabF.
* Dodecanoyl-[acyl-carrier protein] + Malonyl-[acyl-carrier protein] <=> 3-Oxotetradecanoyl-[acp]. Dodecanoyl-[acyl-carrier protein] + Malonyl-[acyl-carrier protein] <=> 3-Oxotetradecanoyl-[acp] + CO2 + Acyl-carrier protein (R04726, EC 2.3.1.179, 2.3.1.41). Catalysed by 3-oxoacyl-[acyl-carrier-protein] synthase I: fabB; 3-oxoacyl-[acyl-carrier-protein] synthase II: fabF.
* Tetradecanoyl-[acp] + Malonyl-[acyl-carrier protein] <=> 3-Oxohexadecanoyl-[acp]. Tetradecanoyl-[acp] + Malonyl-[acyl-carrier protein] <=> 3-Oxohexadecanoyl-[acp] + CO2 + Acyl-carrier protein (R04968, EC 2.3.1.179, 2.3.1.41). Catalysed by 3-oxoacyl-[acyl-carrier-protein] synthase I: fabB; 3-oxoacyl-[acyl-carrier-protein] synthase II: fabF.
* Fumarate <=> (S)-Malate. (S)-Malate <=> Fumarate + H2O (R01082, EC 4.2.1.2). Catalysed by fumarate hydratase, class II: fumC (ACJ3XI_06495).
* Succinate <=> Succinyl-CoA. ATP + Succinate + CoA <=> ADP + Orthophosphate + Succinyl-CoA (R00405, EC 6.2.1.5). Catalysed by succinyl-CoA synthetase alpha subunit: sucD (ACJ3XI_01300).
* 5'-Phosphoribosyl-N-formylglycinamide <=> 2-(Formamido)-N1-(5'-phosphoribosyl)acetamidine. ATP + 5'-Phosphoribosyl-N-formylglycinamide + L-Glutamine + H2O <=> ADP + Orthophosphate + 2-(Formamido)-N1-(5'-phosphoribosyl)acetamidine + L-Glutamate (R04463, EC 6.3.5.3). Catalysed by phosphoribosylformylglycinamidine synthase subunit PurL: purL (ACJ3XI_05980).
* 2-(Formamido)-N1-(5'-phosphoribosyl)acetamidine <=> Aminoimidazole ribotide. ATP + 2-(Formamido)-N1-(5'-phosphoribosyl)acetamidine <=> ADP + Orthophosphate + Aminoimidazole ribotide (R04208, EC 6.3.3.1). Catalysed by phosphoribosylformylglycinamidine cyclo-ligase: purM (ACJ3XI_02660).
* Phosphoenolpyruvate <=> Pyruvate. ATP + Pyruvate <=> ADP + Phosphoenolpyruvate (R00200, EC 2.7.1.40). Catalysed by pyruvate kinase: pyk (ACJ3XI_02715).
* Lipid A disaccharide <=> 2,3,2'3'-Tetrakis(3-hydroxytetradecanoyl)-D-glucosaminyl-1,6-beta-D-glucosamine 1,4'-bisphosphate. ATP + Lipid A disaccharide <=> ADP + 2,3,2'3'-Tetrakis(3-hydroxytetradecanoyl)-D-glucosaminyl-1,6-beta-D-glucosamine 1,4'-bisphosphate (R04657, EC 2.7.1.130). Catalysed by tetraacyldisaccharide 4'-kinase: lpxK (ACJ3XI_08200).
* Malonyl-[acp] methyl ester <=> 3-Ketoglutaryl-[acp] methyl ester. Malonyl-[acp] methyl ester + Malonyl-[acyl-carrier protein] <=> 3-Ketoglutaryl-[acp] methyl ester + CO2 + Acyl-carrier protein (R10115, EC 2.3.1.179, 2.3.1.41). Catalysed by 3-oxoacyl-[acyl-carrier-protein] synthase I: fabB; 3-oxoacyl-[acyl-carrier-protein] synthase II: fabF.
* Glutaryl-[acp] methyl ester <=> 3-Ketopimeloyl-[acp] methyl ester. Glutaryl-[acp] methyl ester + Malonyl-[acyl-carrier protein] <=> 3-Ketopimeloyl-[acp] methyl ester + CO2 + Acyl-carrier protein (R10119, EC 2.3.1.179, 2.3.1.41). Catalysed by 3-oxoacyl-[acyl-carrier-protein] synthase I: fabB; 3-oxoacyl-[acyl-carrier-protein] synthase II: fabF.
* GTP <=> 2,5-Diamino-6-(5-phospho-D-ribosylamino)pyrimidin-4(3H)-one. GTP + 4 H2O <=> Formate + 2,5-Diamino-6-(5-phospho-D-ribosylamino)pyrimidin-4(3H)-one + 2 Orthophosphate (R00425, EC 3.5.4.25). Catalysed by 3,4-dihydroxy 2-butanone 4-phosphate synthase / GTP cyclohydrolase II: ribB (ACJ3XI_05180).
* D-Ribulose 5-phosphate <=> L-3,4-Dihydroxybutan-2-one 4-phosphate. D-Ribulose 5-phosphate <=> L-3,4-Dihydroxybutan-2-one 4-phosphate + Formate (R07281, EC 4.1.99.12). Catalysed by 3,4-dihydroxy 2-butanone 4-phosphate synthase / GTP cyclohydrolase II: ribB.
* Thiamin monophosphate <=> Thiamin diphosphate. ATP + Thiamin monophosphate <=> ADP + Thiamin diphosphate (R00617, EC 2.7.4.16). Catalysed by thiamine-monophosphate kinase: thiL (ACJ3XI_05195).
* 2,3,4,5-Tetrahydrodipicolinate <=> N-Succinyl-2-L-amino-6-oxoheptanedioate. Succinyl-CoA + 2,3,4,5-Tetrahydrodipicolinate + H2O <=> CoA + N-Succinyl-2-L-amino-6-oxoheptanedioate (R04365, EC 2.3.1.117). Catalysed by 2,3,4,5-tetrahydropyridine-2,6-dicarboxylate N-succinyltransferase: dapD (ACJ3XI_01455).
* L-Cystathionine <=> L-Homocysteine. L-Cystathionine + H2O <=> L-Homocysteine + Ammonia + Pyruvate (R01286, EC 4.4.1.13). Catalysed by cysteine-S-conjugate beta-lyase: metC (ACJ3XI_05310).
* Enzyme N6-(dihydrolipoyl)lysine <=> Enzyme N6-(lipoyl)lysine. Enzyme N6-(dihydrolipoyl)lysine + NAD+ <=> Enzyme N6-(lipoyl)lysine + NADH + H+ (R07618, EC 1.8.1.4). Catalysed by dihydrolipoyl dehydrogenase: lpdA.
* N-Acetyl-L-citrulline <=> L-Citrulline. N-Acetyl-L-citrulline + H2O <=> Acetate + L-Citrulline (R09107, EC 3.5.1.16). Catalysed by acetylornithine deacetylase: ACJ3XI_06460.
* 7-Carboxy-7-carbaguanine <=> 7-Cyano-7-carbaguanine. 2 ATP + Ammonia + 7-Carboxy-7-carbaguanine <=> 2 AMP + 2 Diphosphate + 7-Cyano-7-carbaguanine (R09978, EC 6.3.4.20). Catalysed by 7-cyano-7-deazaguanine synthase: queC (ACJ3XI_03525).
* 2-Dehydro-3-deoxy-D-arabino-heptonate 7-phosphate <=> 3-Dehydroquinate. 2-Dehydro-3-deoxy-D-arabino-heptonate 7-phosphate <=> 3-Dehydroquinate + Orthophosphate (R03083, EC 4.2.3.4). Catalysed by 3-dehydroquinate synthase: aroB (ACJ3XI_11850).
* Acetate <=> Acetyl-CoA. ATP + Acetate + CoA <=> AMP + Diphosphate + Acetyl-CoA (R00235, EC 6.2.1.1). Catalysed by acetyl-CoA synthetase: acs (ACJ3XI_07250).
* O-Phospho-4-hydroxy-L-threonine <=> 2-Amino-3-oxo-4-phosphonooxybutyrate. O-Phospho-4-hydroxy-L-threonine + NAD+ <=> 2-Amino-3-oxo-4-phosphonooxybutyrate + NADH + H+ (R05681, EC 1.1.1.262). Catalysed by 4-hydroxythreonine-4-phosphate dehydrogenase: pdxA (ACJ3XI_03160).
* 2-Amino-3-oxo-4-phosphonooxybutyrate <=> 3-Amino-2-oxopropyl phosphate. 2-Amino-3-oxo-4-phosphonooxybutyrate <=> 3-Amino-2-oxopropyl phosphate + CO2 (R07406, EC 1.1.1.262). Catalysed by 4-hydroxythreonine-4-phosphate dehydrogenase: pdxA.
* Orotate + 5-Phospho-alpha-D-ribose 1-diphosphate <=> Orotidine 5'-phosphate. Orotidine 5'-phosphate + Diphosphate <=> Orotate + 5-Phospho-alpha-D-ribose 1-diphosphate (R01870, EC 2.4.2.10). Catalysed by orotate phosphoribosyltransferase: pyrE (ACJ3XI_05060).
* dTMP <=> dTDP. ATP + dTMP <=> ADP + dTDP (R02094, EC 2.7.4.9). Catalysed by dTMP kinase: tmk (ACJ3XI_05535).
* alpha-D-Glucosamine 1-phosphate <=> N-Acetyl-alpha-D-glucosamine 1-phosphate. Acetyl-CoA + alpha-D-Glucosamine 1-phosphate <=> CoA + N-Acetyl-alpha-D-glucosamine 1-phosphate (R05332, EC 2.3.1.157). Catalysed by bifunctional UDP-N-acetylglucosamine pyrophosphorylase / glucosamine-1-phosphate N-acetyltransferase: glmU (ACJ3XI_06125).
* N-Acetyl-alpha-D-glucosamine 1-phosphate <=> UDP-N-acetyl-alpha-D-glucosamine. UTP + N-Acetyl-alpha-D-glucosamine 1-phosphate <=> Diphosphate + UDP-N-acetyl-alpha-D-glucosamine (R00416, EC 2.7.7.23). Catalysed by bifunctional UDP-N-acetylglucosamine pyrophosphorylase / glucosamine-1-phosphate N-acetyltransferase: glmU.
* N-Acetylornithine <=> L-Ornithine. N-Acetylornithine + H2O <=> Acetate + L-Ornithine (R00669, EC 3.5.1.16). Catalysed by acetylornithine deacetylase: ACJ3XI_06460.
* 4-Maleylacetoacetate <=> 4-Fumarylacetoacetate (R03181, EC 5.2.1.2). Catalysed by maleylacetoacetate isomerase: maiA (ACJ3XI_07280).
* S-Adenosyl-L-homocysteine <=> L-Homocysteine. S-Adenosyl-L-homocysteine + H2O <=> Adenosine + L-Homocysteine (R00192, EC 3.13.2.1). Catalysed by adenosylhomocysteinase: ahcY (ACJ3XI_11385).
* Xanthosine 5'-phosphate <=> GMP. ATP + Xanthosine 5'-phosphate + Ammonia <=> AMP + Diphosphate + GMP (R01230, EC 6.3.5.2). Catalysed by GMP synthase (glutamine-hydrolysing): guaA (ACJ3XI_05660).
* Xanthosine 5'-phosphate <=> GMP. ATP + Xanthosine 5'-phosphate + L-Glutamine + H2O <=> AMP + Diphosphate + GMP + L-Glutamate (R01231, EC 6.3.5.2). Catalysed by GMP synthase (glutamine-hydrolysing): guaA.
* Sulfate <=> Adenylyl sulfate. ATP + Sulfate <=> Diphosphate + Adenylyl sulfate (R00529, EC 2.7.7.4). Catalysed by sulfate adenylyltransferase subunit 2: cysD (ACJ3XI_04990).
* Ubiquinone + NADH + H+ => Ubiquinol + NAD+. Ubiquinone + NADH + H+ + 4 H+ <=> Ubiquinol + NAD+ + 4 H+ (R11945, EC 7.1.1.2). Catalysed by NADH-quinone oxidoreductase subunit A: ndhC (ACJ3XI_03785); NADH-quinone oxidoreductase subunit F: nuoF (ACJ3XI_03820); NADH-quinone oxidoreductase subunit H: nuoH (ACJ3XI_03835); NADH-quinone oxidoreductase subunit I: nuoI (ACJ3XI_03840); NADH-quinone oxidoreductase subunit L: nuoL (ACJ3XI_03855).
* 2-Oxoadipate <=> Glutaryl-CoA. 2-Oxoadipate + CoA + NAD+ <=> Glutaryl-CoA + CO2 + NADH + H+ (R01933, EC 1.2.1.-). Catalysed by dihydrolipoyl dehydrogenase: lpdA.
* Malonyl-[acyl-carrier protein] + Hexadecanoyl-[acp] <=> 3-Oxostearoyl-[acp]. Hexadecanoyl-[acp] + Malonyl-[acyl-carrier protein] <=> 3-Oxostearoyl-[acp] + Acyl-carrier protein + CO2 (R07762, EC 2.3.1.179, 2.3.1.41). Catalysed by 3-oxoacyl-[acyl-carrier-protein] synthase I: fabB; 3-oxoacyl-[acyl-carrier-protein] synthase II: fabF.
* Retinol <=> Retinal. Retinol + NAD+ <=> Retinal + NADH + H+ (R02124, EC 1.1.1.1). Catalysed by S-(hydroxymethyl)glutathione dehydrogenase / alcohol dehydrogenase: ACJ3XI_10870.
* Pantetheine 4'-phosphate <=> Dephospho-CoA. Dephospho-CoA + H2O <=> Pantetheine 4'-phosphate + AMP (R03036, EC 3.6.1.9). Catalysed by nucleoside triphosphate diphosphatase: mazG (ACJ3XI_04255).
* Acetate <=> Acetyl adenylate. ATP + Acetate <=> Diphosphate + Acetyl adenylate (R00316, EC 6.2.1.1). Catalysed by acetyl-CoA synthetase: acs.
* Acetyl adenylate <=> Acetyl-CoA. Acetyl adenylate + CoA <=> AMP + Acetyl-CoA (R00236, EC 6.2.1.1). Catalysed by acetyl-CoA synthetase: acs.
* Pyruvate <=> Acetyl-CoA. Pyruvate + CoA + NAD+ <=> Acetyl-CoA + CO2 + NADH + H+ (R00209, EC 1.2.1.104). Catalysed by dihydrolipoyl dehydrogenase: lpdA.
* Pyruvate <=> L-Cysteine. L-Cysteine + H2O <=> Hydrogen sulfide + Pyruvate + Ammonia (R00782, EC 4.4.1.13). Catalysed by cysteine-S-conjugate beta-lyase: metC.
* L-Cystine <=> Thiocysteine. L-Cystine + H2O <=> Pyruvate + Ammonia + Thiocysteine (R02408, EC 4.4.1.13). Catalysed by cysteine-S-conjugate beta-lyase: metC.
* Phosphoenolpyruvate <=> Pyruvate. Nucleoside triphosphate + Pyruvate <=> NDP + Phosphoenolpyruvate (R02320, EC 2.7.1.40). Catalysed by pyruvate kinase: pyk.
* 2-Oxoglutarate <=> Succinyl-CoA. 2-Oxoglutarate + CoA + NAD+ <=> Succinyl-CoA + CO2 + NADH + H+ (R08549, EC 1.2.1.105). Catalysed by dihydrolipoyl dehydrogenase: lpdA.
* (S)-3-Hydroxyisobutyrate <=> (S)-Methylmalonate semialdehyde. (S)-3-Hydroxyisobutyrate + NAD+ <=> (S)-Methylmalonate semialdehyde + NADH + H+ (R05066, EC 1.1.1.31). Catalysed by 3-hydroxyisobutyrate dehydrogenase: mmsB (ACJ3XI_05485).
* Itaconate <=> Itaconyl-CoA. ATP + Itaconate + CoA <=> ADP + Orthophosphate + Itaconyl-CoA (R02404, EC 6.2.1.5). Catalysed by succinyl-CoA synthetase alpha subunit: sucD.
* GTP <=> GMP. GTP + H2O <=> GMP + Diphosphate (R00426, EC 3.6.1.9). Catalysed by nucleoside triphosphate diphosphatase: mazG.
* GDP <=> GTP. GTP + Pyruvate <=> GDP + Phosphoenolpyruvate (R00430, EC 2.7.1.40). Catalysed by pyruvate kinase: pyk.
* ATP <=> AMP. ATP + H2O <=> AMP + Diphosphate (R00087, EC 3.6.1.9). Catalysed by nucleoside triphosphate diphosphatase: mazG.
* dATP <=> dADP. dATP + Pyruvate <=> dADP + Phosphoenolpyruvate (R01138, EC 2.7.1.40). Catalysed by pyruvate kinase: pyk.
* CTP <=> CMP. CTP + H2O <=> CMP + Diphosphate (R00515, EC 3.6.1.9). Catalysed by nucleoside triphosphate diphosphatase: mazG.
* dUDP <=> dUMP. ATP + dUMP <=> ADP + dUDP (R02098, EC 2.7.4.9). Catalysed by dTMP kinase: tmk.
* UMP <=> UTP. UTP + H2O <=> UMP + Diphosphate (R00662, EC 3.6.1.9). Catalysed by nucleoside triphosphate diphosphatase: mazG.
* UDP-glucose <=> D-Glucose 1-phosphate. UDP-glucose + H2O <=> UMP + D-Glucose 1-phosphate (R00287, EC 3.6.1.9). Catalysed by nucleoside triphosphate diphosphatase: mazG.
* Nicotinate D-ribonucleotide <=> Deamino-NAD+. Deamino-NAD+ + H2O <=> AMP + Nicotinate D-ribonucleotide (R03004, EC 3.6.1.9). Catalysed by nucleoside triphosphate diphosphatase: mazG.
* dGDP <=> dGTP. dGTP + Pyruvate <=> dGDP + Phosphoenolpyruvate (R01858, EC 2.7.1.40). Catalysed by pyruvate kinase: pyk.
* dTTP <=> dTMP. dTTP + H2O <=> dTMP + Diphosphate (R11323, EC 3.6.1.9). Catalysed by nucleoside triphosphate diphosphatase: mazG.
* S-(Hydroxymethyl)glutathione <=> S-Formylglutathione. S-(Hydroxymethyl)glutathione + NAD+ <=> S-Formylglutathione + NADH + H+ (R06983, EC 1.1.1.284). Catalysed by S-(hydroxymethyl)glutathione dehydrogenase / alcohol dehydrogenase: ACJ3XI_10870.
* Propanoate <=> Propanoyl-CoA. ATP + Propanoate + CoA <=> AMP + Diphosphate + Propanoyl-CoA (R00925, EC 6.2.1.1). Catalysed by acetyl-CoA synthetase: acs.
* 3,4-Dihydroxymandelaldehyde <=> 3,4-Dihydroxyphenylethyleneglycol. 3,4-Dihydroxyphenylethyleneglycol + NAD+ <=> 3,4-Dihydroxymandelaldehyde + NADH + H+ (R04880, EC 1.1.1.1). Catalysed by S-(hydroxymethyl)glutathione dehydrogenase / alcohol dehydrogenase: ACJ3XI_10870.
* Glutathione disulfide <=> Glutathione. 2 Glutathione + NADP+ <=> Glutathione disulfide + NADPH + H+ (R00115, EC 1.8.1.7). Catalysed by glutathione reductase (NADPH): gor (ACJ3XI_06115).
* ITP <=> IMP. ITP + H2O <=> IMP + Diphosphate (R00720, EC 3.6.1.66, 3.6.1.8). Catalysed by nucleoside triphosphate diphosphatase: mazG.
* Ethanol <=> Acetaldehyde. Ethanol + NAD+ <=> Acetaldehyde + NADH + H+ (R00754, EC 1.1.1.1). Catalysed by S-(hydroxymethyl)glutathione dehydrogenase / alcohol dehydrogenase: ACJ3XI_10870.
* Nicotinamide D-ribonucleotide <=> NAD+. NAD+ + H2O <=> AMP + Nicotinamide D-ribonucleotide (R00103, EC 3.6.1.9). Catalysed by nucleoside triphosphate diphosphatase: mazG.
* Glutaminyl-tRNA <=> L-Glutamyl-tRNA(Gln). Glutaminyl-tRNA + L-Glutamate + Orthophosphate + ADP <=> L-Glutamyl-tRNA(Gln) + L-Glutamine + ATP + H2O (R03905, EC 6.3.5.7). Catalysed by aspartyl-tRNA(Asn)/glutamyl-tRNA(Gln) amidotransferase subunit B: gatB (ACJ3XI_07140).
* L-Selenocystathionine <=> Selenohomocysteine. L-Selenocystathionine + H2O <=> Selenohomocysteine + Ammonia + Pyruvate (R04941, EC 4.4.1.13). Catalysed by cysteine-S-conjugate beta-lyase: metC.
* trans-3-Chloroallyl aldehyde <=> trans-3-Chloro-2-propene-1-ol. trans-3-Chloro-2-propene-1-ol + NAD+ <=> trans-3-Chloroallyl aldehyde + NADH + H+ (R05233, EC 1.1.1.1). Catalysed by S-(hydroxymethyl)glutathione dehydrogenase / alcohol dehydrogenase: ACJ3XI_10870.
* cis-3-Chloroallyl aldehyde <=> cis-3-Chloro-2-propene-1-ol. cis-3-Chloro-2-propene-1-ol + NAD+ <=> cis-3-Chloroallyl aldehyde + NADH + H+ (R05234, EC 1.1.1.1). Catalysed by S-(hydroxymethyl)glutathione dehydrogenase / alcohol dehydrogenase: ACJ3XI_10870.
* Acyl-[acyl-carrier protein] + Malonyl-[acyl-carrier protein] <=> 3-Oxoacyl-[acyl-carrier protein] + CO2 + Acyl-carrier protein (R02768, EC 2.3.1.179, 2.3.1.41). Catalysed by 3-oxoacyl-[acyl-carrier-protein] synthase I: fabB; 3-oxoacyl-[acyl-carrier-protein] synthase II: fabF.

Other genes on the map
* atpA (ACJ3XI_07730): F-type H+/Na+-transporting ATPase subunit alpha [K02111; EC 7.1.2.2, 7.2.2.1]

Modules complete in this genome
* De novo purine biosynthesis, PRPP + glutamine => IMP (M00048)
* NADH:quinone oxidoreductase, prokaryotes (M00144)
* PreQ1 biosynthesis, GTP => 7-Aminomethyl-7-deazaguanine (M00988)
